One subsystem of Lactobacillus paracasei strain 1316.rep1_LPAR (Tjmoutinho/Lactobacillus), a genome-scale metabolic model of Lacticaseibacillus paracasei: 3 reactions and 3 genes.
The model file names no subsystems; reactions are grouped by the subsystem or pathway that their identifiers have in BiGG, VMH, KEGG or MetaCyc, so a group may be only a fragment of its pathway.

reaction | equation | compartment | EC | gene rule | PMID
trans-3-Chloro-2-propene-1-ol:NAD+ oxidoreductase | NAD + trans-3-Chloro-2-propene-1-ol ⇌ NADH + H+ + 3-Chloroallyl aldehyde | cytosol | 1.1.1.1 | 1597_._17_._peg_._1176 or 1597_._17_._peg_._849 | -
cis-3-Chloro-2-propene-1-ol:NAD+ oxidoreductase | NAD + cis-3-Chloro-2-propene-1-ol ⇌ NADH + H+ + cis-3-Chloroallyl aldehyde | cytosol | 1.1.1.1 | 1597_._17_._peg_._1176 or 1597_._17_._peg_._849 | -
dichloromethane chloride-lyase (adding H2O; chloride-hydrolysing; formaldehyde-forming) | H2O + Dichloromethane ⇌ Formaldehyde + 2 H+ + 2 Cl- | cytosol | 4.5.1.3 | 1597_._17_._peg_._2477 | -

Subsystem: Chloroalkane and chloroalkene degradation